Path2Models BMID000000141428: Reactions with no subsystem (part 1 of 4)
Organism: Bordetella pertussis (strain Tohama I / ATCC BAA-589 / NCTC 13251)
588 reactions and 413 genes.

1. R03157 (MNXR15262_i), EC 3.1.2.4, 6.2.1.-
   CoA + ATP + 3-hydroxypropanoate <=> 3-hydroxypropanoyl-CoA(4-) + ADP + phosphate  (intracellular)
   Genes: BP0624

2. Cystathionine L-homocysteine-lyase (deaminating) (MNXR14767_i), EC 4.4.1.8
   H2O + cystathionine <=> homocysteine zwitterion + NH4(+) + pyruvate  (intracellular)
   Genes: BP0112 or BP0815

3. MNXR23555_i
   H(+) + H2O + dioxygen + L-phenylalanine <=> CO(2) + NH4(+) + hydrogen peroxide + phenylacetaldehyde  (intracellular)

4. pyruvate:NAD+ 2-oxidoreductase (CoA-acetylating) (MNXR4132_i), EC 1.2.1.-, 1.2.1.51, 1.2.4.1, 1.8.1.4, 2.3.1.12
   CoA + pyruvate + NAD(+) <=> NADH(2-) + CO(2) + acetyl-CoA(4-)  (intracellular)
   Genes: BP0618 or BP0628 or BP0629 or BP0993 or BP0994 or BP0995 or BP1121 or BP1126 or BP1729 or MetaCyc_BP0628_MONOMER or MetaCyc_BP0629_MONOMER

5. Acetyl-CoA:carbon-dioxide ligase (ADP-forming) (MNXR48676_i), EC 6.4.1.2
   acetyl-CoA(4-) + Carboxybiotin-carboxyl-carrier protein <=> malonyl-CoA(5-) + Holo-[carboxylase]  (intracellular)
   Genes: BP0883 or BP0889 or BP1910 or BP2996 or BP2997 or BP3591

6. biotin-carboxyl-carrier-protein:carbon-dioxide ligase (ADP-forming) (MNXR48675_i), EC 6.3.4.14
   ATP + bicarbonate + Holo-[carboxylase] <=> Carboxybiotin-carboxyl-carrier protein + ADP + phosphate  (intracellular)
   Genes: BP0889 or BP2996 or BP0883 or BP1910 or BP2997 or BP3591

7. Tetrahydrosarcinapterin + Acetyl-CoA <=> 5-Methyl-H4SPT + CoA + CO (R10219_i), EC 2.3.1.-
   5,6,7,8-tetrahydrosarcinapterin + acetyl-CoA(4-) <=> 5-methyltetrahydrosarcinapterin(4-) + CoA + carbon monoxide(1+)  (intracellular)
   Genes: BP0590 or BP0591 or BP0684A or BP0685

8. MNXR55828_i, EC 2.3.1.12
   (R)-dihydrolipoamide + acetyl-CoA(4-) <=> CoA + S-acetyldihydrolipoamide  (intracellular)
   Genes: MetaCyc_BP0994_MONOMER

9. PYRUVATEDECARB-RXN
   H(+) + pyruvate + lipoamide <=> S-acetyldihydrolipoamide + CO(2)  (intracellular)
   Genes: MetaCyc_BP0993_MONOMER or MetaCyc_BP1121_MONOMER

10. 2-Oxoglutarate dehydrogenase complex (MNXR595_i), EC 1.2.1.52, 1.2.4.2, 1.8.1.4, 2.3.1.61
   CoA + 2-oxoglutarate + NAD(+) <=> NADH(2-) + CO(2) + succinyl-CoA(5-)  (intracellular)
   Genes: BP0618 or BP0995 or BP1124 or BP1125 or BP1126 or BP1729

11. 2-oxoglutarate:[dihydrolipoyllysine-residue succinyltransferase]-lipoyllysine 2-oxidoreductase (decarboxylating, acceptor-succinylating) (MNXR48458_i), EC 1.2.4.2
   2 H(+) + 2-oxoglutarate + Enzyme N6-(lipoyl)lysine <=> CO(2) + [Dihydrolipoyllysine-residue succinyltransferase] S-succinyldihydrolipoyllysine  (intracellular)
   Genes: BP0618 or BP0995 or BP1124 or BP1125 or BP1126 or BP1729

12. R09094 (MNXR55423_i)
   H(+) + formate <=> CO(2) + H2  (intracellular)
   Genes: BP1472 or BP1475 or BP1513 or MetaCyc_BP1472_MONOMER

13. RXN-13158.c (MNXR5662_i), EC 1.1.1.85
   NAD(+) + (2R,3S)-3-isopropylmalate(2-) <=> NADH(2-) + CO(2) + 4-methyl-2-oxopentanoate  (intracellular)
   Genes: BP1483

14. MNXR61624_i, EC 1.2.1.-
   CoA + 4-methyl-2-oxopentanoate + NAD(+) <=> NADH(2-) + CO(2) + isovaleryl-CoA  (intracellular)
   Genes: MetaCyc_BP0618_MONOMER

15. ISOVALERYL-COA-FAD-RXN
   H(+) + isovaleryl-CoA + FAD <=> 3-methylcrotonyl-CoA + FADH2  (intracellular)
   Genes: MetaCyc_BP3308_MONOMER

16. MNXR62030_i, EC 6.4.1.4
   H(+) + ADP + phosphate + 3-methylglutaconyl-CoA <=> ATP + bicarbonate + 3-methylcrotonyl-CoA  (intracellular)
   Genes: MetaCyc_BP0448_MONOMER or MetaCyc_BP0449_MONOMER

17. MNXR6776_i, EC 4.1.1.31
   oxaloacetate + phosphate <=> bicarbonate + phosphoenolpyruvate  (intracellular)
   Genes: MetaCyc_BP0215_MONOMER

18. MNXR62331_i, EC 1.2.1.27
   H(+) + NADH(2-) + bicarbonate + propanoyl-CoA <=> CoA + H2O + NAD(+) + (S)-methylmalonate semialdehyde  (intracellular)
   Genes: MetaCyc_BP1615_MONOMER

19. 2-Propyn-1-al:NAD+ oxidoreductase (MNXR15207_i), EC 1.2.1.3
   H2O + prop-2-ynal + NAD(+) <=> 2 H(+) + NADH(2-) + propynoate  (intracellular)
   Genes: BP0207 or BP0360 or BP0465 or BP2157

20. L-Histidinol:NAD+ oxidoreductase (MNXR2968_i), EC 1.1.1.23
   3 H(+) + 2 NADH(2-) + L-histidine zwitterion <=> L-histidinol(1+) + H2O + 2 NAD(+)  (intracellular)
   Genes: BP3768 or MetaCyc_BP3768_MONOMER

21. Dihydrolipoamide:NAD+ oxidoreductase (MNXR55548_i), EC 1.8.1.4
   H(+) + NADH(2-) + lipoamide <=> (R)-dihydrolipoamide + NAD(+)  (intracellular)
   Genes: MetaCyc_BP0618_MONOMER or MetaCyc_BP0995_MONOMER or MetaCyc_BP1126_MONOMER

22. MNXR64215_i, EC 1.1.1.-
   H2O + 2 NAD(+) + UDP-N-acetyl-alpha-D-mannosamine <=> 3 H(+) + 2 NADH(2-) + UDP-N-acetyl-beta-D-mannosaminouronate  (intracellular)
   Genes: MetaCyc_BP1629_MONOMER

23. MNXR56888_i, EC 2.4.1.180
   H(+) + UDP + beta-D-ManNAcA-(1->4)-alpha-D-GlcNAc-1-diphospho-ditrans,octacis-undecaprenol <=> N-acetyl-D-glucosaminyldiphospho-ditrans,octacis-undecaprenol + UDP-N-acetyl-beta-D-mannosaminouronate  (intracellular)

24. UDP-N-acetyl-D-glucosamine:undecaprenyl-phosphate N-acetyl-D-glucosamine phosphotransferase (MNXR39721_i), EC 2.7.8.33
   UDP-N-acetyl-alpha-D-glucosamine(2-) + ditrans,octacis-undecaprenyl phosphate <=> N-acetyl-D-glucosaminyldiphospho-ditrans,octacis-undecaprenol + UMP(2-)  (intracellular)

25. MNXR36198_i, EC 2.7.8.13
   UDP-N-acetylmuramoyl-L-alanyl-gamma-D-glutamyl-L-lysyl-D-alanyl-D-alanine(3-) + ditrans,octacis-undecaprenyl phosphate <=> undecaprenyldiphosphonato-N-acetylmuramoyl-L-alanyl-D-gamma-glutamyl-L-lysyl-D-alanyl-D-alanine + UMP(2-)  (intracellular)
   Genes: MetaCyc_BP3026_MONOMER

26. UMPKI-RXN
   ATP + UMP(2-) <=> H(+) + ADP + UDP  (intracellular)
   Genes: MetaCyc_BP1421_MONOMER or MetaCyc_BP0949_MONOMER

27. MNXR37391_i, EC 2.7.8.13
   ditrans,octacis-undecaprenyl phosphate + UDP-N-acetylmuramoyl-L-alanyl-γ-D-glutamyl-L-lysyl-D-alanine <=> N-acetylmuramoyl-L-alanyl-γ-D-glutamyl-L-lysyl- D-alanyl-diphosphoundecaprenol + UMP(2-)  (intracellular)
   Genes: MetaCyc_BP3026_MONOMER

28. MNXR62269_i, EC 2.7.8.-
   UDP-N-acetylmuramoyl-L-alanyl-D-glutamyl-6-carboxy-L-lysyl-D-alanyl-D-alanine + trans,octacis-decaprenyl phosphate <=> N-acetylmuramoyl-pentapeptide-diphospho-decaprenol + UMP(2-)  (intracellular)

29. MNXR62270_i, EC 2.4.1.227
   H(+) + N-acetylglucosamine--N-acetylmuramyl-(pentapeptide) pyrophosphoryl-decaprenol + UDP <=> N-acetylmuramoyl-pentapeptide-diphospho-decaprenol + UDP-N-acetyl-alpha-D-glucosamine(2-)  (intracellular)

30. MNXR5195_i, EC 5.1.3.7
   UDP-N-acetyl-alpha-D-glucosamine(2-) <=> UDP-N-acetyl-D-galactosamine  (intracellular)
   Genes: MetaCyc_BP3149_MONOMER

31. MNXR38095_i, EC 2.3.1.129
   UDP-N-acetyl-alpha-D-glucosamine(2-) + an (3R)-3-hydroxymyristoyl-[acp] <=> UDP-3-O-[(3R)-3-hydroxytetradecanoyl]-N-acetyl-alpha-D-glucosamine + holo-[acyl-carrier protein]  (intracellular)
   Genes: MetaCyc_BP1431_MONOMER

32. MNXR38093_i, EC 2.3.1.191
   H(+) + UDP-2,3-bis(3-hydroxytetradecanoyl)-D-glucosamine(2-) + holo-[acyl-carrier protein] <=> UDP-3-O-[(3R)-3-hydroxytetradecanoyl]-D-glucosamine(1-) + an (3R)-3-hydroxymyristoyl-[acp]  (intracellular)
   Genes: MetaCyc_BP1429_MONOMER

33. MNXR23878_i, EC 1.1.1.100
   H(+) + NADPH + a 3-oxo-myristoyl-[acp] <=> NADP(+) + an (3R)-3-hydroxymyristoyl-[acp]  (intracellular)
   Genes: MetaCyc_BP2554_MONOMER or MetaCyc_BP1128_MONOMER or MetaCyc_BP1672_MONOMER or MetaCyc_BP1785_MONOMER or MetaCyc_BP2441_MONOMER

34. MNXR23879_i, EC 4.2.1.59
   H2O + a trans tetradec-2-enoyl-[acp] <=> an (3R)-3-hydroxymyristoyl-[acp]  (intracellular)

35. MNXR23713_i, EC 1.14.13.-
   H2O + NADP(+) + 3-(all-trans-heptaprenyl)benzene-1,2-diol <=> H(+) + dioxygen + NADPH + 2-heptaprenylphenol  (intracellular)

36. MNXR23712_i, EC 4.1.1.-
   H(+) + 3-heptaprenyl-4-hydroxybenzoate <=> CO(2) + 2-heptaprenylphenol  (intracellular)

37. MNXR63289_i
   H(+) + 2-acetyllactate + an oxidized electron acceptor <=> CO(2) + butane-2,3-dione + AH2  (intracellular)

38. succinate:acceptor oxidoreductase (MNXR56677_i), EC 1.3.99.1
   AH2 + fumarate(2-) <=> succinate(2-) + an oxidized electron acceptor  (intracellular)
   Genes: BP2360 or BP2361 or BP2362 or BP2363 or MetaCyc_BP2360_MONOMER or MetaCyc_BP2361_MONOMER

39. MNXR62055_i, EC 1.14.-.-
   H2O + 3-demethylubiquinol-8 + an oxidized electron acceptor <=> 5-methoxy-2-methyl-3-octaprenylhydroquinone + AH2 + dioxygen  (intracellular)

40. MNXR36762_i, EC 2.1.1.201
   H(+) + 5-methoxy-2-methyl-3-octaprenylhydroquinone + S-adenosyl-L-homocysteine <=> S-adenosyl-L-methionine + 6-methoxy-2-octaprenylhydroquinone  (intracellular)
   Genes: MetaCyc_BP3838_MONOMER

41. MNXR36761_i, EC 1.14.13.-
   H2O + NADP(+) + 6-methoxy-2-octaprenylhydroquinone <=> H(+) + 2-methoxy-6-(all-trans-octaprenyl)phenol + dioxygen + NADPH  (intracellular)

42. DIHYDROOROTOX-RXN
   (S)-dihydroorotate + dioxygen <=> orotate + hydrogen peroxide  (intracellular)
   Genes: MetaCyc_BP3442_MONOMER

43. MNXR49242_i, EC 1.3.5.2
   orotate + an electron-transfer-related quinol <=> (S)-dihydroorotate + an electron-transfer-related quinone  (intracellular)
   Genes: MetaCyc_BP3442_MONOMER

44. MNXR49357_i, EC 1.8.5.4
   an electron-transfer-related quinone + hydrogen sulfide <=> intracellular S0 + an electron-transfer-related quinol  (intracellular)

45. MNXR49455_i
   9,9'-di-cis-zeta-carotene + an electron-transfer-related quinone <=> 7,9,9'-tri-cis-neurosporene + an electron-transfer-related quinol  (intracellular)

46. MNXR49456_i
   7,7',9,9'-tetra-cis-lycopene + an electron-transfer-related quinol <=> an electron-transfer-related quinone + 7,9,9'-tri-cis-neurosporene  (intracellular)

47. MNXR49244_i, EC 1.1.5.-
   pyruvate + an electron-transfer-related quinol <=> an electron-transfer-related quinone + (R)-lactate  (intracellular)
   Genes: MetaCyc_BP2906_MONOMER

48. (R)-2-hydroxy-acid:acceptor 2-oxidoreductase (MNXR56597_i), EC 1.1.99.6
   pyruvate + AH2 <=> (R)-lactate + an oxidized electron acceptor  (intracellular)
   Genes: MetaCyc_BP3543_MONOMER

49. R22-RXN
   butanoyl-CoA + an oxidized electron acceptor <=> crotonoyl-CoA(4-) + AH2  (intracellular)
   Genes: MetaCyc_BP1445_MONOMER

50. NADH:acceptor oxidoreductase (MNXR56309_i), EC 1.6.99.3, 1.6.99.5
   H(+) + NADH(2-) + an oxidized electron acceptor <=> AH2 + NAD(+)  (intracellular)
   Genes: MetaCyc_BP3491_MONOMER

51. MNXR63717_i, EC 1.14.-.-
   H2O + 3-demethylubiquinol-10 + an oxidized electron acceptor <=> AH2 + dioxygen + 2-decaprenyl-6-methoxy-3-methylhydroquinone  (intracellular)

52. MNXR63270_i, EC 1.13.99.-
   H2O + indole-3-glycolate + an oxidized electron acceptor <=> AH2 + indole-3-acetate + dioxygen  (intracellular)

53. MNXR63831_i, EC 1.17.99.-
   H2O + 4-ethylphenol + an oxidized electron acceptor <=> AH2 + 4-(1-hydroxyethyl)phenol  (intracellular)

54. MNXR63271_i, EC 1.13.99.-
   H2O + 3-indoleglycolaldehyde + an oxidized electron acceptor <=> AH2 + dioxygen + indole-3-acetaldehyde  (intracellular)

55. MNXR57578_i, EC 4.1.99.19
   2 H(+) + 2-iminoacetate + 5'-deoxyadenosine + L-methionine zwitterion + 4-methylphenol + an oxidized electron acceptor <=> S-adenosyl-L-methionine + AH2 + L-tyrosine zwitterion  (intracellular)

56. MNXR63272_i, EC 1.13.99.-
   H2O + indole-3-glycol + an oxidized electron acceptor <=> tryptophol + AH2 + dioxygen  (intracellular)

57. MNXR63273_i, EC 1.13.99.-
   indole-3-glycolate + an oxidized electron acceptor <=> indole-3-glyoxylate + AH2  (intracellular)

58. MNXR63276_i, EC 1.2.1.-
   H2O + indole-3-glyoxal + an oxidized electron acceptor <=> H(+) + indole-3-glyoxylate + AH2  (intracellular)

59. (S)-2-hydroxy-2-phenylacetate:acceptor 2-oxidoreductase (MNXR57248_i), EC 1.1.99.31
   AH2 + phenylglyoxylate <=> (S)-mandelate + an oxidized electron acceptor  (intracellular)
   Genes: MetaCyc_BP1669_MONOMER

60. RXN-7181
   L-proline + an oxidized electron acceptor <=> (S)-1-pyrroline-5-carboxylate + AH2  (intracellular)
   Genes: MetaCyc_BP2749_MONOMER

61. MNXR63719_i, EC 1.14.-.-
   H2O + an oxidized electron acceptor + 3-demethylubiquinol-9 <=> 6-methoxy-3-methyl-2-all-trans-nonaprenyl-1,4-benzoquinol + AH2 + dioxygen  (intracellular)
   Genes: MetaCyc_BP3152_MONOMER

62. MNXR23731_i, EC 2.1.1.201
   H(+) + 6-methoxy-3-methyl-2-all-trans-nonaprenyl-1,4-benzoquinol + S-adenosyl-L-homocysteine <=> S-adenosyl-L-methionine + 2-methoxy-6-all trans-nonaprenyl-2-methoxy-1,4-benzoquinol  (intracellular)

63. MNXR23730_i, EC 1.14.3.-
   H2O + 2-methoxy-6-all trans-nonaprenyl-2-methoxy-1,4-benzoquinol <=> 2 H(+) + dioxygen + 2-methoxy-6-(all-trans-nonaprenyl)phenol  (intracellular)

64. MNXR23729_i, EC 2.1.1.222
   H(+) + S-adenosyl-L-homocysteine + 2-methoxy-6-(all-trans-nonaprenyl)phenol <=> S-adenosyl-L-methionine + 3-(all-trans-nonaprenyl)benzene-1,2-diol  (intracellular)

65. MNXR23727_i, EC 1.14.13.-
   H2O + NADP(+) + 3-(all-trans-nonaprenyl)benzene-1,2-diol <=> H(+) + dioxygen + NADPH + 2-nonaprenylphenol  (intracellular)

66. MNXR37857_i, EC 4.1.1.-
   H(+) + nonaprenyl-4-hydroxybenzoate <=> CO(2) + 2-nonaprenylphenol  (intracellular)

67. MNXR63716_i, EC 4.1.1.-
   H(+) + 3-decaprenyl-4-hydroxybenzoate <=> CO(2) + 2-decaprenylphenol  (intracellular)

68. MNXR23720_i, EC 1.14.13.-
   H2O + NADP(+) + 3-(all-trans-decaprenyl)benzene-1,2-diol <=> H(+) + dioxygen + NADPH + 2-decaprenylphenol  (intracellular)

69. MNXR23715_i, EC 1.14.13.-
   H2O + NADP(+) + 2-methoxy-6-all trans-heptaprenyl-2-methoxy-1,4-benzoquinol <=> H(+) + dioxygen + NADPH + 2-methoxy-6-(all-trans-heptaprenyl)phenol  (intracellular)

70. MNXR23714_i, EC 2.1.1.222
   H(+) + S-adenosyl-L-homocysteine + 2-methoxy-6-(all-trans-heptaprenyl)phenol <=> S-adenosyl-L-methionine + 3-(all-trans-heptaprenyl)benzene-1,2-diol  (intracellular)

71. TRNA-GUANINE-N1--METHYLTRANSFERASE-RXN
   a tRNA: + S-adenosyl-L-methionine <=> S-adenosyl-L-homocysteine + tRNA containing N1-methylguanine:  (intracellular)
   Genes: MetaCyc_BP1841_MONOMER

72. MNXR23716_i, EC 2.1.1.201
   H(+) + 6-methoxy-3-methyl-2-all-trans-heptaprenyl-1,4-benzoquinol + S-adenosyl-L-homocysteine <=> S-adenosyl-L-methionine + 2-methoxy-6-all trans-heptaprenyl-2-methoxy-1,4-benzoquinol  (intracellular)

73. MNXR23718_i, EC 2.1.1.64
   H(+) + ubiquinol-7 + S-adenosyl-L-homocysteine <=> S-adenosyl-L-methionine + 3-demethylubiquinol-7  (intracellular)
   Genes: MetaCyc_BP0942_MONOMER

74. MNXR23717_i, EC 1.14.13.-
   H2O + NADP(+) + 3-demethylubiquinol-7 <=> H(+) + 6-methoxy-3-methyl-2-all-trans-heptaprenyl-1,4-benzoquinol + dioxygen + NADPH  (intracellular)

75. MNXR63866_i
   chromium(6+) + dioxygen + 2 NADPH <=> chromium(3+) + hydrogen peroxide + 2 NADP(+)  (intracellular)
   Genes: MetaCyc_BP1563_MONOMER

76. MNXR23722_i, EC 1.14.13.-
   H2O + NADP(+) + 2-decaprenyl-6-methoxyhydroquinone <=> H(+) + dioxygen + 2-decaprenyl-6-methoxyphenol + NADPH  (intracellular)

77. MNXR23721_i, EC 2.1.1.222
   H(+) + S-adenosyl-L-homocysteine + 2-decaprenyl-6-methoxyphenol <=> S-adenosyl-L-methionine + 3-(all-trans-decaprenyl)benzene-1,2-diol  (intracellular)

78. 2.1.1.61-RXN (_2.1.1.61-RXN)
   a tRNA: + S-adenosyl-L-methionine <=> S-adenosyl-L-homocysteine + tRNA containing 5-methylaminomethyl-2-thiouridylate  (intracellular)
   Genes: MetaCyc_BP2893_MONOMER

79. S-adenosyl-L-methionine:tRNA 5-methylaminomethyl-2-thiouridine methyltransferase (MNXR59168_i), EC 2.1.1.61
   H(+) + S-adenosyl-L-homocysteine + tRNA containing 5-methylaminomethyl-2-thiouridylate <=> S-adenosyl-L-methionine + a tRNA containing 5-aminomethyl-2-thiouridine  (intracellular)
   Genes: MetaCyc_BP2893_MONOMER

80. MNXR35271_i, EC 2.1.1.64
   H(+) + S-adenosyl-L-homocysteine + ubiquinol-9 <=> S-adenosyl-L-methionine + 3-demethylubiquinol-9  (intracellular)
   Genes: MetaCyc_BP0942_MONOMER

81. R02961 (MNXR19359_i), EC 2.1.1.72
   H(+) + DNA-6-Methyl-Amino-Purines + S-adenosyl-L-homocysteine <=> DNA-Adenines + S-adenosyl-L-methionine  (intracellular)
   Genes: MetaCyc_BP1762_MONOMER

82. 2.1.1.73-RXN (_2.1.1.73-RXN)
   DNA-Cytosines + S-adenosyl-L-methionine <=> a DNA 5-methylcytosine: + S-adenosyl-L-homocysteine  (intracellular)
   Genes: MetaCyc_BP0740_MONOMER

83. MNXR19361_i, EC 2.1.1.77
   H(+) + S-adenosyl-L-homocysteine + a protein L-β-isoaspartate α-methyl ester <=> S-adenosyl-L-methionine + a [protein]-L-β-isoaspartate  (intracellular)
   Genes: MetaCyc_BP3599_MONOMER or MetaCyc_BP1720_MONOMER

84. MNXR6043_i, EC 2.1.1.107
   S-adenosyl-L-homocysteine + precorrin-2(7-) <=> S-adenosyl-L-methionine + precorrin-1(8-)  (intracellular)
   Genes: MetaCyc_BP1055_MONOMER

85. S-adenosyl-L-methionine:uroporphyrinogen-III C-methyltransferase (MNXR5475_i), EC 2.1.1.107
   H(+) + S-adenosyl-L-homocysteine + precorrin-1(8-) <=> S-adenosyl-L-methionine + uroporphyrinogen III(8-)  (intracellular)
   Genes: MetaCyc_BP1055_MONOMER

86. MNXR57577_i, EC 4.1.99.17
   3 H(+) + 5'-deoxyadenosine + formate + L-methionine zwitterion + 4-amino-2-methyl-5-phosphonatomethylpyrimidine(2-) + carbon monoxide <=> S-adenosyl-L-methionine + 5-amino-1-(5-phosphonato-D-ribosyl)imidazol-3-ium  (intracellular)
   Genes: MetaCyc_BP0206_MONOMER

87. MNXR49040_i, EC 2.8.1.6
   H(+) + biotin + 2 5'-deoxyadenosine + 2 L-methionine zwitterion + an unsulfurated sulfur acceptor <=> dethiobiotin(1-) + 2 S-adenosyl-L-methionine + S-sulfanyl-[acceptor]  (intracellular)
   Genes: MetaCyc_BP2718_MONOMER

88. MNXR49860_i, EC 2.8.1.-
   H(+) + S-adenosyl-L-homocysteine + 5'-deoxyadenosine + L-methionine zwitterion + an unsulfurated sulfur acceptor + 2-methylthio-N-6-isopentyl adenosine-37 tRNA <=> 2 S-adenosyl-L-methionine + N-6-isopentyl adenosine-37 tRNA + S-sulfanyl-[acceptor]  (intracellular)
   Genes: MetaCyc_BP2362_MONOMER

89. MNXR23723_i, EC 2.1.1.201
   H(+) + S-adenosyl-L-homocysteine + 2-decaprenyl-6-methoxy-3-methylhydroquinone <=> S-adenosyl-L-methionine + 2-decaprenyl-6-methoxyhydroquinone  (intracellular)

90. MNXR23725_i, EC 2.1.1.64
   H(+) + S-adenosyl-L-homocysteine + ubiquinol-10 <=> S-adenosyl-L-methionine + 3-demethylubiquinol-10  (intracellular)
   Genes: MetaCyc_BP0942_MONOMER

91. MNXR24120_i, EC 2.4.99.17
   2 H(+) + an epoxyqueuosine34 in tRNA + adenine + L-methionine zwitterion <=> a 7-aminomethyl-7-deazaguanosine34 in tRNA + S-adenosyl-L-methionine  (intracellular)
   Genes: MetaCyc_BP1050_MONOMER

92. MNXR49698_i, EC 2.1.1.-
   S-adenosyl-L-homocysteine + a methylated methyl acceptor <=> S-adenosyl-L-methionine + a demethylated methyl acceptor  (intracellular)

93. MNXR1632_i, EC 2.1.1.64
   H(+) + S-adenosyl-L-homocysteine + ubiquinol-8 <=> S-adenosyl-L-methionine + 3-demethylubiquinol-8  (intracellular)
   Genes: MetaCyc_BP0942_MONOMER

94. MNXR63990_i, EC 2.8.1.8
   2 5'-deoxyadenosine + 2 L-methionine zwitterion + a [lipoyl-carrier protein] N6-lipoyl-L-lysine <=> 2 S-adenosyl-L-methionine + a [lipoyl-carrier protein] N6-octanoyl-L-lysine + 2 hydrogen sulfide  (intracellular)
   Genes: MetaCyc_BP0106_MONOMER

95. MNXR63989_i, EC 2.3.1.181
   an octanoyl-[acp] + lipoylprotein <=> a [lipoyl-carrier protein] N6-octanoyl-L-lysine + holo-[acyl-carrier protein]  (intracellular)
   Genes: MetaCyc_BP0105_MONOMER

96. MNXR37790_i
   a 3-oxo-petroslinoyl-[acp] + CO(2) + holo-[acyl-carrier protein] <=> a Δ4-hexadecenoyl-[acp] + a malonyl-[acp]  (intracellular)

97. MNXR20525_i, EC 2.3.1.-
   acetyl-[acyl-carrier protein] + CO(2) <=> a malonyl-[acp]  (intracellular)
   Genes: MetaCyc_BP2439_MONOMER

98. MNXR47463_i, EC 2.3.1.41
   CO(2) + an acetoacetyl-[acp] + holo-[acyl-carrier protein] <=> acetyl-[acyl-carrier protein] + a malonyl-[acp]  (intracellular)
   Genes: MetaCyc_BP2443_MONOMER or MetaCyc_BP2439_MONOMER

99. MNXR36837_i, EC 2.3.1.41
   CO(2) + a 3-oxoacyl-[acp] + holo-[acyl-carrier protein] <=> a 2,3,4-saturated fatty acyl-[acp] + a malonyl-[acp]  (intracellular)
   Genes: MetaCyc_BP2443_MONOMER or MetaCyc_BP2439_MONOMER

100. MNXR20330_i, EC 1.3.1.9
   H(+) + NADH(2-) + a trans-2-enoyl-[acyl-carrier protein] <=> a 2,3,4-saturated fatty acyl-[acp] + NAD(+)  (intracellular)
   Genes: MetaCyc_BP1002_MONOMER or MetaCyc_BP3215_MONOMER

101. MNXR20331_i, EC 1.3.1.10
   H(+) + a trans-2-enoyl-[acyl-carrier protein] + NADPH <=> NADP(+) + a 2,3,4-saturated fatty acyl-[acp]  (intracellular)
   Genes: MetaCyc_BP3215_MONOMER

102. NADPH2:quinone oxidoreductase (MNXR35716_i), EC 1.6.5.5
   a quinone + NADPH <=> NADP(+) + semiquinone  (intracellular)
   Genes: MetaCyc_BP2283_MONOMER

103. NADPPHOSPHAT-RXN
   H2O + NADP(+) <=> NAD(+) + phosphate  (intracellular)

104. RXN-10818
   phenylacetaldehyde + NAD(+) + H2O <=> phenylacetate + NADH(2-) + 2 H(+)  (intracellular)
   Genes: MetaCyc_BP2157_MONOMER or MetaCyc_BP0360_MONOMER

105. MNXR61444_i, EC 1.1.1.211, 1.1.1.35
   H(+) + NADH(2-) + 3-oxo-fatty acyl-CoA(4-) <=> a (3S)-3-hydroxyacyl-CoA + NAD(+)  (intracellular)
   Genes: MetaCyc_BP0669_MONOMER

106. MNXR20609_i, EC 5.1.2.3
   a (3R)-3-hydroxyacyl-CoA <=> a (3S)-3-hydroxyacyl-CoA  (intracellular)
   Genes: MetaCyc_BP0669_MONOMER

107. MNXR20333_i, EC 4.2.1.17, 4.2.1.74
   H2O + a trans-2-enoyl-CoA <=> a (3S)-3-hydroxyacyl-CoA  (intracellular)
   Genes: MetaCyc_BP0534_MONOMER or MetaCyc_BP2550_MONOMER or MetaCyc_BP0627_MONOMER or MetaCyc_BP0662_MONOMER or MetaCyc_BP3277_MONOMER or MetaCyc_BP3304_MONOMER or MetaCyc_BP1702_MONOMER or MetaCyc_BP0029_MONOMER or MetaCyc_BP0417_MONOMER or MetaCyc_BP0635_MONOMER or MetaCyc_BP0669_MONOMER or MetaCyc_BP2677_MONOMER or MetaCyc_BP1782_MONOMER or MetaCyc_BP1808_MONOMER

108. MNXR20704_i, EC 1.2.1.3
   H2O + octanal + NAD(+) <=> 2 H(+) + NADH(2-) + octanoate  (intracellular)
   Genes: MetaCyc_BP2157_MONOMER or MetaCyc_BP0360_MONOMER

109. MNXR61936_i, EC 1.3.1.76
   2 H(+) + NADH(2-) + sirohydrochlorin <=> H(+) + precorrin-2(7-) + NAD(+)  (intracellular)
   Genes: MetaCyc_BP1055_MONOMER

110. MNXR22555_i, EC 1.2.1.3
   H2O + D-glyceraldehyde 3-phosphate + NAD(+) <=> 2 H(+) + NADH(2-) + 3-phospho-D-glycerate  (intracellular)
   Genes: MetaCyc_BP2157_MONOMER or MetaCyc_BP0360_MONOMER

111. MNXR63220_i, EC 1.2.1.3
   H2O + fatty aldehyde + NAD(+) <=> H(+) + NADH(2-) + fatty acid anion  (intracellular)
   Genes: MetaCyc_BP2157_MONOMER or MetaCyc_BP0360_MONOMER

112. Monocarboxylic acid amide amidohydrolase (MNXR35946_i), EC 3.5.1.4
   H2O + monocarboxylic acid amide <=> H(+) + NH4(+) + fatty acid anion  (intracellular)
   Genes: MetaCyc_BP0487_MONOMER or MetaCyc_BP0722_MONOMER or MetaCyc_BP2875_MONOMER or MetaCyc_BP3321_MONOMER or MetaCyc_BP3426_MONOMER or MetaCyc_BP3713_MONOMER or MetaCyc_BP1874_MONOMER or MetaCyc_BP2039_MONOMER or MetaCyc_BP0130_MONOMER or MetaCyc_BP1827_MONOMER

113. RXN-11025
   fatty acid anion + CoA + ATP <=> a 2,3,4-saturated fatty acyl CoA + AMP + diphosphate(3-)  (intracellular)
   Genes: MetaCyc_BP2811_MONOMER

114. MNXR61857_i, EC 1.3.8.-
   an oxidized electron-transfer flavoprotein + a 2,3,4-saturated fatty acyl CoA <=> a reduced electron-transfer flavoprotein + a trans-2-enoyl-CoA  (intracellular)
   Genes: MetaCyc_BP0420_MONOMER or MetaCyc_BP0421_MONOMER or MetaCyc_BP0625_MONOMER or MetaCyc_BP0634_MONOMER or MetaCyc_BP0640_MONOMER or MetaCyc_BP0652_MONOMER or MetaCyc_BP0653_MONOMER or MetaCyc_BP0670_MONOMER or MetaCyc_BP0964_MONOMER or MetaCyc_BP3308_MONOMER or MetaCyc_BP1445_MONOMER or MetaCyc_BP2340_MONOMER or MetaCyc_BP0310_MONOMER

115. MNXR20413_i, EC 1.3.8.-
   an oxidized electron-transfer flavoprotein + glutaryl-CoA(5-) <=> a reduced electron-transfer flavoprotein + trans-glutaconyl-CoA  (intracellular)

116. MNXR23384_i, EC 1.3.8.3
   2 an oxidized electron-transfer flavoprotein + (R)-2-benzylsuccinyl-CoA(5-) <=> 2 a reduced electron-transfer flavoprotein + (E)-2-benzylidenesuccinyl-CoA(5-)  (intracellular)
   Genes: MetaCyc_BP3308_MONOMER

117. MNXR62076_i, EC 1.3.8.-
   an oxidized electron-transfer flavoprotein + propanoyl-CoA <=> a reduced electron-transfer flavoprotein + acryloyl-CoA(4-)  (intracellular)

118. MNXR24757_i, EC 1.5.8.3
   H2O + an oxidized electron-transfer flavoprotein + sarcosine <=> a reduced electron-transfer flavoprotein + glycine + formaldehyde  (intracellular)

119. MNXR20414_i, EC 1.3.8.6
   CO(2) + crotonoyl-CoA(4-) + a reduced electron-transfer flavoprotein <=> an oxidized electron-transfer flavoprotein + glutaryl-CoA(5-)  (intracellular)
   Genes: MetaCyc_BP1537_MONOMER

120. MNXR20180_i, EC 1.3.8.1
   crotonoyl-CoA(4-) + a reduced electron-transfer flavoprotein <=> an oxidized electron-transfer flavoprotein + butanoyl-CoA  (intracellular)
   Genes: MetaCyc_BP1445_MONOMER

121. MNXR61470_i, EC 1.5.5.1
   a reduced electron-transfer flavoprotein + L-glutamine residue <=> an ubiquinol + an oxidized electron-transfer flavoprotein  (intracellular)
   Genes: MetaCyc_BP2403_MONOMER

122. MNXR61961_i, EC 1.1.5.2
   beta-D-glucose + L-glutamine residue <=> an ubiquinol + D-glucono-1,5-lactone  (intracellular)

123. MNXR64189_i, EC 1.3.5.1
   succinate(2-) + L-glutamine residue <=> an ubiquinol + fumarate(2-)  (intracellular)
   Genes: MetaCyc_BP2361_MONOMER

124. MNXR62045_i, EC 1.6.5.3
   5 H(+) + NADH(2-) + L-glutamine residue <=> 4 H(+) + an ubiquinol + NAD(+)  (intracellular)
   Genes: MetaCyc_BP0841_MONOMER or MetaCyc_BP0842_MONOMER or MetaCyc_BP0843_MONOMER or MetaCyc_BP0844_MONOMER or MetaCyc_BP0845_MONOMER or MetaCyc_BP0846_MONOMER or MetaCyc_BP0847_MONOMER or MetaCyc_BP0848_MONOMER or MetaCyc_BP0849_MONOMER or MetaCyc_BP0850_MONOMER or MetaCyc_BP0851_MONOMER or MetaCyc_BP0852_MONOMER or MetaCyc_BP0853_MONOMER or MetaCyc_BP0854_MONOMER

125. MNXR63912_i, EC 1.6.5.3, 1.6.5.9
   H(+) + NADH(2-) + L-glutamine residue <=> an ubiquinol + NAD(+)  (intracellular)
   Genes: MetaCyc_BP0841_MONOMER

126. MNXR63906_i, EC 1.10.3.-
   4 H(+) + 2 H2O + 2 L-glutamine residue <=> 4 H(+) + 2 an ubiquinol + dioxygen  (intracellular)
   Genes: MetaCyc_BP0259_MONOMER or MetaCyc_BP0260_MONOMER

127. MNXR63907_i, EC 1.10.3.10
   8 H(+) + 2 H2O + 2 L-glutamine residue <=> 8 H(+) + 2 an ubiquinol + dioxygen  (intracellular)
   Genes: MetaCyc_BP2931_MONOMER or MetaCyc_BP2932_MONOMER

128. MNXR61449_i, EC 1.10.2.2
   2 a reduced c-type cytochrome + L-glutamine residue <=> an ubiquinol + 2 ferricytochrome c  (intracellular)
   Genes: MetaCyc_BP0277_MONOMER

129. MNXR61914_i, EC 1.9.3.1
   2 H2O + 4 ferricytochrome c <=> 4 a reduced c-type cytochrome + dioxygen  (intracellular)
   Genes: MetaCyc_BP3224_MONOMER or MetaCyc_BP3740_MONOMER or MetaCyc_BP2170_MONOMER or MetaCyc_BP2171_MONOMER or MetaCyc_BP2172_MONOMER or MetaCyc_BP3743_MONOMER

130. MNXR61999_i, EC 1.1.2.3
   (S)-lactate + 2 ferricytochrome c <=> 2 a reduced c-type cytochrome + pyruvate  (intracellular)
   Genes: MetaCyc_BP0484_MONOMER or MetaCyc_BP1293_MONOMER

131. MNXR61471_i, EC 1.7.2.2
   7 H(+) + nitrite + 6 a reduced c-type cytochrome <=> NH4(+) + 2 H2O + 6 ferricytochrome c  (intracellular)
   Genes: MetaCyc_BP3042_MONOMER

132. MNXR37222_i, EC 2.5.1.61
   4 H(+) + H2O + 4 porphobilinogen(1-) <=> 4 H(+) + 4 NH4(+) + hydroxymethylbilane  (intracellular)
   Genes: MetaCyc_BP2537_MONOMER

133. MNXR32575_i, EC 4.2.1.75
   H2O + uroporphyrinogen III(8-) <=> hydroxymethylbilane  (intracellular)
   Genes: MetaCyc_BP2536_MONOMER

134. R314-RXN
   nicotinamide + H2O <=> H(+) + NH4(+) + nicotinate  (intracellular)
   Genes: MetaCyc_BP0487_MONOMER or MetaCyc_BP0722_MONOMER or MetaCyc_BP2875_MONOMER or MetaCyc_BP3321_MONOMER or MetaCyc_BP3426_MONOMER or MetaCyc_BP3713_MONOMER or MetaCyc_BP1874_MONOMER or MetaCyc_BP2039_MONOMER or MetaCyc_BP0130_MONOMER or MetaCyc_BP1827_MONOMER

135. MNXR22684_i, EC 1.13.99.-
   2 H(+) + dioxygen + L-tryptophan zwitterion <=> CO(2) + NH4(+) + H2O + indole-3-acetaldehyde  (intracellular)

136. MNXR62018_i, EC 4.1.1.9
   H(+) + malonyl-CoA <=> CO(2) + acetyl-CoA(4-)  (intracellular)
   Genes: MetaCyc_BP2062_MONOMER

137. MNXR62028_i, EC 2.3.1.9
   CoA + 2-methylacetoacetyl-CoA(4-) <=> acetyl-CoA(4-) + propanoyl-CoA  (intracellular)
   Genes: MetaCyc_BP0447_MONOMER

138. MNXR61478_i, EC 2.3.3.5
   H2O + oxaloacetate + propanoyl-CoA <=> H(+) + CoA + (2S,3S)-2-methylcitrate(3-)  (intracellular)
   Genes: MetaCyc_BP2368_MONOMER

139. MNXR33677_i, EC 4.2.1.79
   (Z)-but-2-ene-1,2,3-tricarboxylate + H2O <=> (2S,3S)-2-methylcitrate(3-)  (intracellular)
   Genes: MetaCyc_BP2371_MONOMER

140. MNXR62075_i, EC 6.2.1.13
   ADP + phosphate + propanoyl-CoA <=> CoA + ATP + propionate  (intracellular)
   Genes: MetaCyc_BP0661_MONOMER

141. MNXR62077_i, EC 6.2.1.17
   diphosphate(3-) + AMP + propanoyl-CoA <=> CoA + ATP + propionate  (intracellular)
   Genes: MetaCyc_BP2409_MONOMER

142. MNXR20687_i
   acetoacetate + L-3-aminobutanoyl-CoA(3-) <=> acetyl-CoA(4-) + (5S)-5-amino-3-oxohexanoic acid zwitterion  (intracellular)